# Metabolic pathways - Noviluteimonas caseinilytica (part 7 of 7)
KEGG pathway lcas01100
Organism: Noviluteimonas caseinilytica (Prokaryotes > Bacteria > other Gammaproteobacteria > Noviluteimonas)
Derived from the reference map by orthology, which does not show that the pathway is active here.

Further reactions:
* Naringenin <=> Naringenin 7-O-beta-D-glucoside. Naringenin 7-O-beta-D-glucoside + H2O <=> Naringenin + beta-D-Glucose (R13081, EC 3.2.1.21). Catalysed by beta-glucosidase: LYSCAS_30560.
* (S)-4-Hydroxymandelonitrile <=> Dhurrin. Dhurrin + H2O <=> (S)-4-Hydroxymandelonitrile + beta-D-Glucose (R10035, EC 3.2.1.21). Catalysed by beta-glucosidase: LYSCAS_30560.
* Galactosylceramide <=> Sulfatide. Sulfatide + H2O <=> Galactosylceramide + Sulfate (R04856, EC 3.1.6.1). Catalysed by arylsulfatase: LYSCAS_19180, LYSCAS_22350.
* S-(Hydroxymethyl)glutathione <=> S-Formylglutathione. S-(Hydroxymethyl)glutathione + NAD+ <=> S-Formylglutathione + NADH + H+ (R06983, EC 1.1.1.284). Catalysed by S-(hydroxymethyl)glutathione dehydrogenase / alcohol dehydrogenase: LYSCAS_14510.
* S-Formylglutathione <=> Formate. S-Formylglutathione + H2O <=> Formate + Glutathione (R00527, EC 3.1.2.12). Catalysed by S-formylglutathione hydrolase: LYSCAS_14520.
* Molybdoenzyme molybdenum cofactor <=> Guanylyl molybdenum cofactor. Molybdoenzyme molybdenum cofactor + GTP <=> Guanylyl molybdenum cofactor + Diphosphate (R11581, EC 2.7.7.77). Catalysed by molybdenum cofactor guanylyltransferase: mobA (LYSCAS_28150).
* Propanoate <=> Propanoyl-CoA. ATP + Propanoate + CoA <=> AMP + Diphosphate + Propanoyl-CoA (R00925, EC 6.2.1.1). Catalysed by acetyl-CoA synthetase: acsA.
* D-Tagatose 6-phosphate <=> D-Tagatose 1,6-bisphosphate. D-Tagatose 6-phosphate + ATP <=> D-Tagatose 1,6-bisphosphate + ADP (R03236, EC 2.7.1.11). Catalysed by ATP-dependent phosphofructokinase / diphosphate-dependent phosphofructokinase: pfkA.
* myo-Inositol 4-phosphate <=> myo-Inositol. myo-Inositol 4-phosphate + H2O <=> myo-Inositol + Orthophosphate (R01186, EC 3.1.3.25). Catalysed by myo-inositol-1(or 4)-monophosphatase: suhB.
* N-Carbamoylputrescine <=> Putrescine. N-Carbamoylputrescine + H2O <=> Putrescine + CO2 + Ammonia (R01152, EC 3.5.1.53). Catalysed by N-carbamoylputrescine amidase: LYSCAS_27920.
* 3,4-Dihydroxymandelaldehyde <=> 3,4-Dihydroxyphenylethyleneglycol. 3,4-Dihydroxyphenylethyleneglycol + NAD+ <=> 3,4-Dihydroxymandelaldehyde + NADH + H+ (R04880, EC 1.1.1.1). Catalysed by S-(hydroxymethyl)glutathione dehydrogenase / alcohol dehydrogenase: LYSCAS_14510.
* L-Glutamate 5-semialdehyde <=> L-Glutamate. L-Glutamate 5-semialdehyde + NAD+ + H2O <=> L-Glutamate + NADH + H+ (R00245, EC 1.2.1.88). Catalysed by RHH-type transcriptional regulator, proline utilization regulon repressor / proline dehydrogenase / delta 1-pyrroline-5-carboxylate dehydrogenase: putA.
* 3'-Phosphoadenylyl sulfate <=> Adenylyl sulfate. 3'-Phosphoadenylyl sulfate + H2O <=> Adenylyl sulfate + Orthophosphate (R00508, EC 3.1.3.7). Catalysed by 3'(2'), 5'-bisphosphate nucleotidase: cysQ (LYSCAS_17570).
* sn-Glycerol 3-phosphate <=> Glycerone phosphate. sn-Glycerol 3-phosphate + NAD+ <=> Glycerone phosphate + NADH + H+ (R00842, EC 1.1.1.94). Catalysed by glycerol-3-phosphate dehydrogenase (NAD(P)+): gpsA (LYSCAS_11240).
* sn-Glycerol 3-phosphate <=> Glycerone phosphate. sn-Glycerol 3-phosphate + NADP+ <=> Glycerone phosphate + NADPH + H+ (R00844, EC 1.1.1.94). Catalysed by glycerol-3-phosphate dehydrogenase (NAD(P)+): gpsA.
* 1,2-Diacyl-sn-glycerol <=> Phosphatidate. ATP + 1,2-Diacyl-sn-glycerol <=> ADP + Phosphatidate (R02240, EC 2.7.1.107). Catalysed by diacylglycerol kinase (ATP): dgkA (LYSCAS_05930).
* 1,2-Diacyl-sn-glycerol <=> 1,2-Diacyl-3-alpha-D-glucosyl-sn-glycerol. UDP-glucose + 1,2-Diacyl-sn-glycerol <=> UDP + 1,2-Diacyl-3-alpha-D-glucosyl-sn-glycerol (R10850, EC 2.4.1.337). Catalysed by 1,2-diacylglycerol 3-alpha-glucosyltransferase: LYSCAS_06410.
* 3-(Methylthio)propanoate <=> 1,2-Dihydroxy-5-(methylthio)pent-1-en-3-one. 1,2-Dihydroxy-5-(methylthio)pent-1-en-3-one + Oxygen <=> 3-(Methylthio)propanoate + Formate + CO (R07363, EC 1.13.11.53). Catalysed by 1,2-dihydroxy-3-keto-5-methylthiopentene dioxygenase: mtnD.
* Phytic acid <=> D-myo-Inositol 1,2,4,5,6-pentakisphosphate. Phytic acid + H2O <=> D-myo-Inositol 1,2,4,5,6-pentakisphosphate + Orthophosphate (R03371, EC 3.1.3.8). Catalysed by 3-phytase: LYSCAS_18220.
* CDP-diacylglycerol <=> Phosphatidylglycerophosphate. CDP-diacylglycerol + sn-Glycerol 3-phosphate <=> CMP + Phosphatidylglycerophosphate (R01801, EC 2.7.8.5). Catalysed by CDP-diacylglycerol---glycerol-3-phosphate 3-phosphatidyltransferase: pgsA (LYSCAS_25370).
* Cardiolipin <=> Phosphatidylglycerol. 2 Phosphatidylglycerol <=> Cardiolipin + Glycerol (R07390, EC 2.7.8.-). Catalysed by cardiolipin synthase A/B: cls_1 (LYSCAS_12290), cls_3 (LYSCAS_24580), clsB (LYSCAS_31240).
* D-Glucose 6-phosphate <=> D-Glucose. ATP + D-Glucose <=> ADP + D-Glucose 6-phosphate (R00299, EC 2.7.1.2). Catalysed by glucokinase: glk.
* D-Glucose 6-phosphate <=> D-Fructose 6-phosphate (R00771, EC 5.3.1.9). Catalysed by glucose-6-phosphate isomerase: pgi.
* Glutathione <=> Cys-Gly. Glutathione + H2O <=> Cys-Gly + L-Glutamate (R00494, EC 3.4.19.13). Catalysed by gamma-glutamyltranspeptidase / glutathione hydrolase: ggt (LYSCAS_20540).
* Cys-Gly <=> Glycine + L-Cysteine. Cys-Gly + H2O <=> L-Cysteine + Glycine (R00899, EC 3.4.11.1). Catalysed by leucyl aminopeptidase: pepA (LYSCAS_08440), LYSCAS_10030.
* Glutathione <=> (5-L-Glutamyl)-L-amino acid. Glutathione + L-Amino acid <=> Cys-Gly + (5-L-Glutamyl)-L-amino acid (R01262, EC 2.3.2.2). Catalysed by gamma-glutamyltranspeptidase / glutathione hydrolase: ggt.
* Glutathione <=> R-S-Glutathione. RX + Glutathione <=> Halide + R-S-Glutathione (R03522, EC 2.5.1.18). Catalysed by glutathione S-transferase: gst_1 (LYSCAS_04620), gst_2 (LYSCAS_05650), LYSCAS_06700, gst_3 (LYSCAS_24700), LYSCAS_26000, gst_4 (LYSCAS_31060).
* R-S-Glutathione <=> R-S-Cysteinylglycine. R-S-Glutathione + H2O <=> R-S-Cysteinylglycine + L-Glutamate (R03916, EC 2.3.2.2). Catalysed by gamma-glutamyltranspeptidase / glutathione hydrolase: ggt.
* R-S-Cysteinylglycine <=> S-Substituted L-cysteine. R-S-Cysteinylglycine + H2O <=> S-Substituted L-cysteine + Glycine (R04951, EC 3.4.11.1). Catalysed by leucyl aminopeptidase: pepA, LYSCAS_10030.
* Glutathione disulfide <=> Glutathione. Hydrogen peroxide + 2 Glutathione <=> Glutathione disulfide + 2 H2O (R00274, EC 1.11.1.9). Catalysed by glutathione peroxidase: gpo (LYSCAS_24320).
* Glutathione disulfide <=> Glutathione. 2 Glutathione + ROOH <=> Glutathione disulfide + H2O + ROH (R12578, EC 1.11.1.27). Catalysed by glutaredoxin/glutathione-dependent peroxiredoxin: LYSCAS_30450.
* Nitroalkane <=> Nitrite. Ethylnitronate + Oxygen + Reduced FMN <=> Acetaldehyde + Nitrite + FMN + H2O (R00025, EC 1.13.12.16). Catalysed by nitronate monooxygenase: LYSCAS_29360.
* Peptide <=> L-Proline. Peptide + H2O <=> L-Proline + Peptide (R00135, EC 3.4.11.5). Catalysed by proline iminopeptidase: pip (LYSCAS_05540), pepL (LYSCAS_09760).
* 4-Hydroxy-2-oxoglutarate <=> Glyoxylate. 4-Hydroxy-2-oxoglutarate <=> Pyruvate + Glyoxylate (R00470, EC 4.1.3.42). Catalysed by 2-dehydro-3-deoxyphosphogluconate aldolase / (4S)-4-hydroxy-2-oxoglutarate aldolase: LYSCAS_22840.
* L-Asparagine <=> L-Aspartate. L-Asparagine + H2O <=> L-Aspartate + Ammonia (R00485, EC 3.5.1.1). Catalysed by L-asparaginase: aspG (LYSCAS_05360); L-asparaginase / beta-aspartyl-peptidase: ansA (LYSCAS_05950).
* L-Asparagine <=> L-Aspartate. ATP + L-Aspartate + L-Glutamine + H2O <=> AMP + Diphosphate + L-Asparagine + L-Glutamate (R00578, EC 6.3.5.4). Catalysed by asparagine synthase (glutamine-hydrolysing): LYSCAS_23430, LYSCAS_23440.
* ITP <=> IMP. ITP + H2O <=> IMP + Diphosphate (R00720, EC 3.6.1.66). Catalysed by XTP/dITP diphosphohydrolase: LYSCAS_17190; nucleoside triphosphate diphosphatase: mazG.
* ITP <=> IDP. ATP + IDP <=> ADP + ITP (R00722, EC 2.7.4.6). Catalysed by nucleoside-diphosphate kinase: ndk.
* Ethanol <=> Acetaldehyde. Ethanol + NADP+ <=> Acetaldehyde + NADPH + H+ (R00746, EC 1.1.1.2). Catalysed by alcohol dehydrogenase (NADP+): LYSCAS_22410.
* Ethanol <=> Acetaldehyde. Ethanol + NAD+ <=> Acetaldehyde + NADH + H+ (R00754, EC 1.1.1.1). Catalysed by S-(hydroxymethyl)glutathione dehydrogenase / alcohol dehydrogenase: LYSCAS_14510.
* D-Ribose <=> D-Ribose 5-phosphate. ATP + D-Ribose <=> ADP + D-Ribose 5-phosphate (R01051, EC 2.7.1.15). Catalysed by ribokinase: rbsK (LYSCAS_17830).
* ADP-ribose <=> D-Ribose 5-phosphate. ADP-ribose + H2O <=> AMP + D-Ribose 5-phosphate (R01054, EC 3.6.1.13, 3.6.1.-). Catalysed by ADP-ribose diphosphatase: LYSCAS_05530; ADP compounds hydrolase: nudE (LYSCAS_17560).
* 2-Oxosuccinamate <=> Oxaloacetate. 2-Oxosuccinamate + H2O <=> Oxaloacetate + Ammonia (R00348, EC 3.5.1.3). Catalysed by omega-amidase: LYSCAS_30710.
* Acyl-[acyl-carrier protein] <=> trans-2,3-Dehydroacyl-[acyl-carrier protein]. Acyl-[acyl-carrier protein] + NADP+ <=> trans-2,3-Dehydroacyl-[acyl-carrier protein] + NADPH + H+ (R01404, EC 1.3.1.10). Catalysed by enoyl-[acyl-carrier protein] reductase I: LYSCAS_02640.
* Cob(I)alamin <=> Cobamide coenzyme. ATP + Cob(I)alamin <=> Triphosphate + Cobamide coenzyme (R01492, EC 2.5.1.17). Catalysed by cob(I)alamin adenosyltransferase: LYSCAS_05750.
* Deoxycytidine <=> dCMP. dCMP + H2O <=> Deoxycytidine + Orthophosphate (R01664, EC 3.1.3.5). Catalysed by 5'-nucleotidase: LYSCAS_30140; 5'/3'-nucleotidase: surE.
* Pyridoxal <=> Pyridoxamine. Pyridoxamine + H2O + Oxygen <=> Pyridoxal + Ammonia + Hydrogen peroxide (R01710, EC 1.4.3.5). Catalysed by pyridoxamine 5'-phosphate oxidase: pdxH.
* Pyridoxal <=> Pyridoxine. Pyridoxine + Oxygen <=> Pyridoxal + Hydrogen peroxide (R01711, EC 1.4.3.5). Catalysed by pyridoxamine 5'-phosphate oxidase: pdxH.
* (R)-S-Lactoylglutathione <=> (R)-Lactate. (R)-S-Lactoylglutathione + H2O <=> Glutathione + (R)-Lactate (R01736, EC 3.1.2.6). Catalysed by hydroxyacylglutathione hydrolase: gloB (LYSCAS_02620).
* O-Acetyl-L-homoserine <=> L-Homoserine. Acetyl-CoA + L-Homoserine <=> CoA + O-Acetyl-L-homoserine (R01776, EC 2.3.1.31). Catalysed by homoserine O-acetyltransferase/O-succinyltransferase: metA, metX.
* O-Acetyl-L-homoserine <=> L-Homocysteine. O-Acetyl-L-homoserine + Thiosulfate + Thioredoxin + H+ <=> L-Homocysteine + Sulfite + Thioredoxin disulfide + Acetate (R02026). Catalysed by cystathionine gamma-synthase: metB_2.
* Mannitol <=> D-Mannitol 1-phosphate. D-Mannitol 1-phosphate + H2O <=> Mannitol + Orthophosphate (R02167, EC 3.1.3.22). Catalysed by mannitol-1-/sugar-/sorbitol-6-/2-deoxyglucose-6-phosphatase: LYSCAS_14970.
* Nicotinamide-beta-riboside <=> Nicotinamide D-ribonucleotide. Nicotinamide D-ribonucleotide + H2O <=> Nicotinamide-beta-riboside + Orthophosphate (R02323, EC 3.1.3.5). Catalysed by 5'-nucleotidase: LYSCAS_30140; 5'/3'-nucleotidase: surE.
* Nicotinamide D-ribonucleotide <=> NAD+. NAD+ + H2O <=> AMP + Nicotinamide D-ribonucleotide (R00103, EC 3.6.1.22, 3.6.1.9). Catalysed by NAD+ diphosphatase: nudC; nucleoside triphosphate diphosphatase: mazG.
* Nicotinamide D-ribonucleotide <=> NAD+. ATP + Nicotinamide D-ribonucleotide <=> Diphosphate + NAD+ (R00137, EC 2.7.7.18). Catalysed by nicotinate-nucleotide adenylyltransferase: LYSCAS_20970.
* Nicotinamide D-ribonucleotide <=> Nicotinate D-ribonucleotide. Nicotinamide D-ribonucleotide + H2O <=> Nicotinate D-ribonucleotide + Ammonia (R02322, EC 3.5.1.42). Catalysed by nicotinamide-nucleotide amidase: LYSCAS_23680.
* Deoxyuridine <=> dUMP. ATP + Deoxyuridine <=> ADP + dUMP (R02099, EC 2.7.1.21). Catalysed by thymidine kinase: tdk.
* Deoxyuridine <=> dUMP. dUMP + H2O <=> Deoxyuridine + Orthophosphate (R02102, EC 3.1.3.5). Catalysed by 5'-nucleotidase: LYSCAS_30140; 5'/3'-nucleotidase: surE.
* (R)-S-Lactoylglutathione <=> Methylglyoxal. (R)-S-Lactoylglutathione <=> Glutathione + Methylglyoxal (R02530, EC 4.4.1.5). Catalysed by lactoylglutathione lyase: LYSCAS_16970.
* beta-D-Fructose 6-phosphate <=> alpha-D-Glucose 6-phosphate. alpha-D-Glucose 6-phosphate <=> beta-D-Fructose 6-phosphate (R02740, EC 5.3.1.9). Catalysed by glucose-6-phosphate isomerase: pgi.
* 2-Deoxy-D-ribose 5-phosphate <=> Deoxyribose. 2-Deoxy-D-ribose 5-phosphate + ADP <=> Deoxyribose + ATP (R02750, EC 2.7.1.15). Catalysed by ribokinase: rbsK.
* 3-Oxoacyl-[acyl-carrier protein] <=> (3R)-3-Hydroxyacyl-[acyl-carrier protein]. (3R)-3-Hydroxyacyl-[acyl-carrier protein] + NADP+ <=> 3-Oxoacyl-[acyl-carrier protein] + NADPH + H+ (R02767, EC 1.1.1.100). Catalysed by 3-oxoacyl-[acyl-carrier protein] reductase: fabG_1, fabG_3, LYSCAS_29940.
* (3R)-3-Hydroxyacyl-[acyl-carrier protein] <=> trans-2,3-Dehydroacyl-[acyl-carrier protein]. (3R)-3-Hydroxyacyl-[acyl-carrier protein] <=> trans-2,3-Dehydroacyl-[acyl-carrier protein] + H2O (R10208, EC 4.2.1.59). Catalysed by 3-hydroxyacyl-[acyl-carrier-protein] dehydratase: fabZ.
* UDP-N-acetylmuramoyl-L-alanyl-gamma-D-glutamyl-L-lysine <=> UDPMurNAc(oyl-L-Ala-D-gamma-Glu-L-Lys-D-Ala-D-Ala). ATP + UDP-N-acetylmuramoyl-L-alanyl-gamma-D-glutamyl-L-lysine + D-Alanyl-D-alanine <=> ADP + Orthophosphate + UDPMurNAc(oyl-L-Ala-D-gamma-Glu-L-Lys-D-Ala-D-Ala) (R04573, EC 6.3.2.10). Catalysed by UDP-N-acetylmuramoyl-tripeptide--D-alanyl-D-alanine ligase: murF.
* UDPMurNAc(oyl-L-Ala-D-gamma-Glu-L-Lys-D-Ala-D-Ala) <=> MurAc(oyl-L-Ala-D-gamma-Glu-L-Lys-D-Ala-D-Ala)-diphospho-undecaprenol. UDPMurNAc(oyl-L-Ala-D-gamma-Glu-L-Lys-D-Ala-D-Ala) + di-trans,poly-cis-Undecaprenyl phosphate <=> UMP + MurAc(oyl-L-Ala-D-gamma-Glu-L-Lys-D-Ala-D-Ala)-diphospho-undecaprenol (R05629, EC 2.7.8.13). Catalysed by phospho-N-acetylmuramoyl-pentapeptide-transferase: mraY.
* MurAc(oyl-L-Ala-D-gamma-Glu-L-Lys-D-Ala-D-Ala)-diphospho-undecaprenol <=> Undecaprenyl-diphospho-N-acetylmuramoyl-(N-acetylglucosamine)-L-alanyl-gamma-D-glutamyl-L-lysyl-D-alanyl-D-alanine. MurAc(oyl-L-Ala-D-gamma-Glu-L-Lys-D-Ala-D-Ala)-diphospho-undecaprenol + UDP-N-acetyl-alpha-D-glucosamine <=> Undecaprenyl-diphospho-N-acetylmuramoyl-(N-acetylglucosamine)-L-alanyl-gamma-D-glutamyl-L-lysyl-D-alanyl-D-alanine + UDP (R05662, EC 2.4.1.227). Catalysed by UDP-N-acetylglucosamine--N-acetylmuramyl-(pentapeptide) pyrophosphoryl-undecaprenol N-acetylglucosamine transferase: murG.
* XTP <=> Xanthosine 5'-phosphate. XTP + H2O <=> Xanthosine 5'-phosphate + Diphosphate (R02720, EC 3.6.1.66). Catalysed by XTP/dITP diphosphohydrolase: LYSCAS_17190.
* Tropine <=> Tropinone. Tropine + NADP+ <=> Tropinone + NADPH + H+ (R02832, EC 1.1.1.206). Catalysed by tropinone reductase I: trn2 (LYSCAS_10470).
* Pantetheine <=> Pantetheine 4'-phosphate. ATP + Pantetheine <=> ADP + Pantetheine 4'-phosphate (R02971, EC 2.7.1.33). Catalysed by type III pantothenate kinase: coaX.
* UDP-N-acetylmuramoyl-L-alanine <=> UDP-N-acetylmuramate. ATP + UDP-N-acetylmuramate + L-Alanine <=> ADP + Orthophosphate + UDP-N-acetylmuramoyl-L-alanine (R03193, EC 6.3.2.8). Catalysed by UDP-N-acetylmuramate--alanine ligase: murC (LYSCAS_07950).
* O-Acetyl-L-homoserine <=> L-Cystathionine. O-Acetyl-L-homoserine + L-Cysteine <=> L-Cystathionine + Acetate (R03217, EC 2.5.1.48). Catalysed by cystathionine gamma-synthase: metB_2.
* 3-Carboxy-cis,cis-muconate <=> 3,4-Dihydroxybenzoate. 3,4-Dihydroxybenzoate + Oxygen <=> 3-Carboxy-cis,cis-muconate (R01631, EC 1.13.11.3). Catalysed by protocatechuate 3,4-dioxygenase, beta subunit: pcaH (LYSCAS_04330).
* 3'-AMP <=> Adenosine. 3'-AMP + H2O <=> Adenosine + Orthophosphate (R01562, EC 3.1.3.6). Catalysed by 5'/3'-nucleotidase: surE.
* 3'-UMP <=> Uridine. 3'-UMP + H2O <=> Uridine + Orthophosphate (R01877, EC 3.1.3.6). Catalysed by 5'/3'-nucleotidase: surE.
* Carbamate <=> Carbamoyl phosphate. ATP + Carbamate <=> ADP + Carbamoyl phosphate (R01395, EC 6.3.5.5). Catalysed by carbamoyl-phosphate synthase large subunit: carB; carbamoyl-phosphate synthase small subunit: carA.
* L-Selenocysteine <=> L-Alanine + Hydrogen selenide. L-Selenocysteine + Reduced acceptor <=> Hydrogen selenide + L-Alanine + Acceptor (R03599, EC 4.4.1.16). Catalysed by cysteine desulfurase / selenocysteine lyase: nifS (LYSCAS_18860).
* Glutaminyl-tRNA <=> L-Glutamine. ATP + L-Glutamine + tRNA(Gln) <=> AMP + Diphosphate + Glutaminyl-tRNA (R03652, EC 6.1.1.18). Catalysed by glutaminyl-tRNA synthetase: glnS (LYSCAS_05670).
* Phylloquinone <=> Phylloquinol. Phylloquinone + NADH + H+ <=> Phylloquinol + NAD+ (R03816, EC 1.6.5.2). Catalysed by NAD(P)H dehydrogenase (quinone): LYSCAS_05340.
* 3'-CMP <=> Cytidine. 3'-CMP + H2O <=> Cytidine + Orthophosphate (R02370, EC 3.1.3.6). Catalysed by 5'/3'-nucleotidase: surE.
* 3-Hydroxyisovaleryl-CoA <=> 3-Methylcrotonyl-CoA. 3-Hydroxyisovaleryl-CoA <=> 3-Methylcrotonyl-CoA + H2O (R04137, EC 4.2.1.17). Catalysed by 3-hydroxyacyl-CoA dehydrogenase / enoyl-CoA hydratase / 3-hydroxybutyryl-CoA epimerase: fadB_1.
* (2S,3S)-3-Hydroxy-2-methylbutanoyl-CoA <=> 2-Methylacetoacetyl-CoA. (2S,3S)-3-Hydroxy-2-methylbutanoyl-CoA + NAD+ <=> 2-Methylacetoacetyl-CoA + NADH + H+ (R04203, EC 1.1.1.35). Catalysed by 3-hydroxyacyl-CoA dehydrogenase / enoyl-CoA hydratase / 3-hydroxybutyryl-CoA epimerase: fadB_1.
* (2S,3S)-3-Hydroxy-2-methylbutanoyl-CoA <=> 2-Methylbut-2-enoyl-CoA. (2S,3S)-3-Hydroxy-2-methylbutanoyl-CoA <=> 2-Methylbut-2-enoyl-CoA + H2O (R04204, EC 4.2.1.17). Catalysed by 3-hydroxyacyl-CoA dehydrogenase / enoyl-CoA hydratase / 3-hydroxybutyryl-CoA epimerase: fadB_1.
* Phenylpropanoate <=> cis-3-(Carboxy-ethyl)-3,5-cyclo-hexadiene-1,2-diol. Phenylpropanoate + Oxygen + NADH + H+ <=> cis-3-(Carboxy-ethyl)-3,5-cyclo-hexadiene-1,2-diol + NAD+ (R06782, EC 1.14.12.19). Catalysed by 3-phenylpropionate/trans-cinnamate dioxygenase ferredoxin component: bedB.
* Se-Methyl-L-selenocysteine <=> Methaneselenol. Se-Methyl-L-selenocysteine + H2O <=> Pyruvate + Ammonia + Methaneselenol (R09366, EC 4.4.1.1). Catalysed by cystathionine gamma-lyase: metB_1.
* L-Selenocysteine <=> L-Selenocystathionine. O-Phosphorylhomoserine + L-Selenocysteine <=> L-Selenocystathionine + Orthophosphate (R04944, EC 2.5.1.48). Catalysed by cystathionine gamma-synthase: metB_2.
* Selenohomocysteine <=> L-Selenomethionine. Selenohomocysteine + 5-Methyltetrahydropteroyltri-L-glutamate <=> L-Selenomethionine + Tetrahydropteroyltri-L-glutamate (R09365, EC 2.1.1.13). Catalysed by 5-methyltetrahydrofolate--homocysteine methyltransferase: metH1, metH2.
* L-Selenomethionine <=> Methaneselenol. L-Selenomethionine + H2O <=> Methaneselenol + Ammonia + 2-Oxobutanoate (R04770, EC 4.4.1.1). Catalysed by cystathionine gamma-lyase: metB_1.
* L-Selenomethionine <=> Selenomethionyl-tRNA(Met). ATP + L-Selenomethionine + tRNA(Met) <=> AMP + Diphosphate + Selenomethionyl-tRNA(Met) (R04773, EC 6.1.1.10). Catalysed by methionyl-tRNA synthetase: metG (LYSCAS_24000).
* L-Selenocysteine <=> L-Selenocystathionine. O-Succinyl-L-homoserine + L-Selenocysteine <=> L-Selenocystathionine + Succinate (R04946, EC 2.5.1.48). Catalysed by cystathionine gamma-synthase: metB_2.
* Guanosine 3'-phosphate <=> Guanosine. Guanosine 3'-phosphate + H2O <=> Guanosine + Orthophosphate (R02148, EC 3.1.3.6). Catalysed by 5'/3'-nucleotidase: surE.
* trans-3-Chloroallyl aldehyde <=> trans-3-Chloro-2-propene-1-ol. trans-3-Chloro-2-propene-1-ol + NAD+ <=> trans-3-Chloroallyl aldehyde + NADH + H+ (R05233, EC 1.1.1.1). Catalysed by S-(hydroxymethyl)glutathione dehydrogenase / alcohol dehydrogenase: LYSCAS_14510.
* cis-3-Chloroallyl aldehyde <=> cis-3-Chloro-2-propene-1-ol. cis-3-Chloro-2-propene-1-ol + NAD+ <=> cis-3-Chloroallyl aldehyde + NADH + H+ (R05234, EC 1.1.1.1). Catalysed by S-(hydroxymethyl)glutathione dehydrogenase / alcohol dehydrogenase: LYSCAS_14510.
* cis-2-Chloro-4-carboxymethylenebut-2-en-1,4-olide <=> 2-Chloromaleylacetate. cis-2-Chloro-4-carboxymethylenebut-2-en-1,4-olide + H2O <=> 2-Chloromaleylacetate (R05511, EC 3.1.1.45). Catalysed by carboxymethylenebutenolidase: LYSCAS_24060.
* L-Allothreonine <=> Glycine. L-Allothreonine <=> Glycine + Acetaldehyde (R06171, EC 4.1.2.48). Catalysed by threonine aldolase: LYSCAS_15310.
* 4-Fluoromuconolactone <=> 2-Maleylacetate. 4-Fluoromuconolactone + H2O <=> 2-Maleylacetate + Hydrofluoric acid (R08121, EC 3.1.1.45). Catalysed by carboxymethylenebutenolidase: LYSCAS_24060.
* Linamarin <=> Acetone cyanohydrin. Linamarin + H2O <=> Acetone cyanohydrin + beta-D-Glucose (R10040, EC 3.2.1.21). Catalysed by beta-glucosidase: LYSCAS_30560.
* (S)-2-Aminobutanoate <=> 2-Oxobutanoate. (S)-2-Aminobutanoate + 2-Oxoglutarate <=> 2-Oxobutanoate + L-Glutamate (R10991, EC 2.6.1.42). Catalysed by branched-chain amino acid aminotransferase: ilvE.
* (S)-2-Aminobutanoate <=> gamma-L-Glutamyl-L-2-aminobutyrate. ATP + L-Glutamate + (S)-2-Aminobutanoate <=> ADP + Orthophosphate + gamma-L-Glutamyl-L-2-aminobutyrate (R10993, EC 6.3.2.2). Catalysed by glutamate---cysteine ligase: gsh1.
* gamma-L-Glutamyl-L-2-aminobutyrate <=> Ophthalmate. ATP + gamma-L-Glutamyl-L-2-aminobutyrate + Glycine <=> ADP + Orthophosphate + Ophthalmate (R10994, EC 6.3.2.3). Catalysed by glutathione synthase: gshB.
* H. pylori KDO2-lipid IVA <=> Stearoyl-KDO2-lipid IVA. Octadecanoyl-[acyl-carrier protein] + H. pylori KDO2-lipid IVA <=> Stearoyl-KDO2-lipid IVA + Acyl-carrier protein (R12193, EC 2.3.1.-). Catalysed by Kdo2-lipid IVA lauroyltransferase/acyltransferase: htrB_1, htrB_2.
* UDP-N-acetylmuramoyl-L-alanine <=> UDP-N-acetyl-alpha-D-muramoyl-L-alanyl-L-glutamate. ATP + UDP-N-acetylmuramoyl-L-alanine + L-Glutamate <=> ADP + Orthophosphate + UDP-N-acetyl-alpha-D-muramoyl-L-alanyl-L-glutamate (R12272, EC 6.3.2.53). Catalysed by UDP-N-acetylmuramoyl-L-alanine---L-glutamate ligase: murD (LYSCAS_19050).
* UDP-N-acetyl-alpha-D-muramoyl-L-alanyl-L-glutamate <=> UDP-N-acetylmuramoyl-L-alanyl-D-glutamate. ATP + UDP-N-acetyl-alpha-D-muramoyl-L-alanyl-L-glutamate + H2O <=> AMP + Diphosphate + UDP-N-acetylmuramoyl-L-alanyl-D-glutamate (R12271, EC 5.1.1.23). Catalysed by UDP-N-acetyl-alpha-D-muramoyl-L-alanyl-L-glutamate epimerase: LYSCAS_19040.
* Daidzin <=> Daidzein. Daidzin + H2O <=> Daidzein + beta-D-Glucose (R13051, EC 3.2.1.21). Catalysed by beta-glucosidase: LYSCAS_30560.
* Acyl-[acyl-carrier protein] + Malonyl-[acyl-carrier protein] <=> 3-Oxoacyl-[acyl-carrier protein] + CO2 + Acyl-carrier protein (R02768, EC 2.3.1.179, 2.3.1.41). Catalysed by 3-oxoacyl-[acyl-carrier-protein] synthase I: fabF_2; 3-oxoacyl-[acyl-carrier-protein] synthase II: fabF_1.

Other genes on the map:
* LYSCAS_27560: cytochrome c oxidase, cbb3-type subunit I [K00404; EC 7.1.1.9]
* LYSCAS_27570: cytochrome-c oxidase, cbb3-type subunit II [K00405]
* ccoP1 (LYSCAS_27590): Cbb3-type cytochrome c oxidase subunit [K00406]
* LYSCAS_27580: hypothetical protein [K00407]
* petA (LYSCAS_19880): ubiquinol-cytochrome c reductase iron-sulfur subunit [K00411; EC 7.1.1.8]
* petB (LYSCAS_19890): cytochrome b [K00412]
* petC (LYSCAS_19900): cytochrome c [K00413]
* desC (LYSCAS_06450): delta 9 acyl-lipid fatty acid desaturase [K00507; EC 1.14.19.1]
* LYSCAS_11900: fatty acid desaturase [K00507; EC 1.14.19.1]
* atpB (LYSCAS_15820): ATP synthase subunit a [K02108]
* atpF (LYSCAS_15840): ATP synthase subunit b [K02109]
* atpE-1 (LYSCAS_15830): ATP synthase subunit c [K02110]
* atpA (LYSCAS_15860): ATP synthase subunit alpha [K02111; EC 7.1.2.2, 7.2.2.1]
* atpD (LYSCAS_15880): ATP synthase subunit beta [K02112; EC 7.1.2.2, 7.2.2.1]
* atpH (LYSCAS_15850): ATP synthase subunit delta [K02113]
* atpC (LYSCAS_15890): ATP synthase epsilon chain [K02114]
* atpG (LYSCAS_15870): ATP synthase gamma chain [K02115]
* cox11 (LYSCAS_14260): cytochrome c oxidase assembly protein [K02258]
* ctaD (LYSCAS_14240): cytochrome c oxidase subunit 1 [K02274; EC 7.1.1.9]
* ctaC (LYSCAS_14230): cytochrome c oxidase subunit 2 [K02275; EC 7.1.1.9]
* cox3 (LYSCAS_14270): cytochrome c oxidase subunit III [K02276; EC 7.1.1.9]
* ftsI (LYSCAS_08010): penicillin-binding protein 3 [K03587; EC 3.4.16.4]
* mtgA (LYSCAS_18140): monofunctional biosynthetic peptidoglycan transglycosylase [K03814; EC 2.4.99.28]
* ndh (LYSCAS_10390): NADH dehydrogenase [K03885; EC 1.6.5.9]
* ponB (LYSCAS_06310): penicillin-binding protein 1B [K05365; EC 2.4.99.28, 3.4.16.4]
* mrcA (LYSCAS_17310): penicillin-binding protein 1A [K05366; EC 2.4.99.28, 3.4.16.4]
* pbpC (LYSCAS_30460): penicillin-binding protein 1C [K05367; EC 2.4.99.28]
* mrdA (LYSCAS_10280): penicillin-binding protein 2 [K05515; EC 3.4.16.4]
* dacC (LYSCAS_10240): D-alanyl-D-alanine carboxypeptidase [K07258; EC 3.4.16.4]
* LYSCAS_03200: peptidase [K07260; EC 3.4.17.14]

Modules complete in this genome:
* Shikimate pathway, phosphoenolpyruvate + erythrose-4P => chorismate (M00022)
* Tryptophan biosynthesis, chorismate => tryptophan (M00023)
* Riboflavin biosynthesis, plants and bacteria, GTP => riboflavin/FMN/FAD (M00125)
* Tetrahydrofolate biosynthesis, GTP => THF (M00126)
* Histidine biosynthesis, PRPP => histidine (M00026)
* De novo purine biosynthesis, PRPP + glutamine => IMP (M00048)
* Adenine ribonucleotide biosynthesis, IMP => ADP,ATP (M00049)
* Guanine ribonucleotide biosynthesis, IMP => GDP,GTP (M00050)
* Pyrimidine ribonucleotide biosynthesis, UMP => UDP/UTP,CDP/CTP (M00052)
* Cytochrome c oxidase, cbb3-type (M00156)
* Polyamine biosynthesis, arginine => ornithine => putrescine (M00134)
* Deoxyribonucleotide biosynthesis, ADP/GDP/CDP/UDP => dATP/dGTP/dCTP/dUTP (M00053)
* Leucine degradation, leucine => acetoacetate + acetyl-CoA (M00036)
* beta-Oxidation, acyl-CoA synthesis (M00086)
* CMP-KDO biosynthesis, ribulose-5P => CMP-KDO (M00063)
* Cysteine biosynthesis, homocysteine + serine => cysteine (M00338)
* Histidine degradation, histidine => N-formiminoglutamate => glutamate (M00045)
* NADH:quinone oxidoreductase, prokaryotes (M00144)
* Succinate dehydrogenase, prokaryotes (M00149)
* Citrate cycle, first carbon oxidation, oxaloacetate => 2-oxoglutarate (M00010)
* Citrate cycle, second carbon oxidation, 2-oxoglutarate => oxaloacetate (M00011)
* Glyoxylate cycle (M00012)
* Glycolysis, core module involving three-carbon compounds (M00002)
* Gluconeogenesis, oxaloacetate => fructose-6P (M00003)
* PRPP biosynthesis, ribose-5P => PRPP (M00005)
* Glycolysis (Embden-Meyerhof pathway), glucose => pyruvate (M00001)
* Glutathione biosynthesis, glutamate => glutathione (M00118)
* Entner-Doudoroff pathway, glucose-6P => glyceraldehyde-3P + pyruvate (M00008)
* Citrate cycle (TCA cycle, Krebs cycle) (M00009)
* Coenzyme A biosynthesis, pantothenate => CoA (M00120)
* Heme biosynthesis, plants and bacteria, glutamate => heme (M00121)
* Biotin biosynthesis, pimeloyl-ACP/CoA => biotin (M00123)
* Cytochrome bc1 complex respiratory unit (M00151)
* Cytochrome c oxidase, prokaryotes (M00155)
* UDP-Glc biosynthesis, Glc => UDP-Glc (M00549)
* Glycine cleavage system (M00621)
* Pimeloyl-ACP biosynthesis, BioC-BioH pathway, malonyl-ACP => pimeloyl-ACP (M00572)
* F-type ATPase, prokaryotes and chloroplasts (M00157)
* Fatty acid biosynthesis, initiation (M00082)
* Fatty acid biosynthesis, elongation (M00083)
* Pyruvate oxidation, pyruvate => acetyl-CoA (M00307)
* beta-Oxidation (M00087)
* Phosphatidylcholine (PC) biosynthesis, PE => PC (M00091)
* Phosphatidylethanolamine (PE) biosynthesis, PA => PS => PE (M00093)
* dTDP-L-Rha biosynthesis, Glc-1P => dTDP-L-Rha (M00793)
* Lipoic acid biosynthesis, plants and bacteria, octanoyl-ACP => dihydrolipoyl-E2/H (M00881)
* Molybdenum cofactor biosynthesis, GTP => molybdenum cofactor (M00880)
* Pyrimidine deoxyribonucleotide biosynthesis, UDP => dTTP (M00938)
* Proline degradation, proline => glutamate (M00970)
* UDP-GlcNAc biosynthesis, prokaryotes, Fru-6P => UDP-GlcNAc (M00909)
* UDP-MurNAc biosynthesis, Fru-6P => UDP-MurNAc (M00995)
* GDP-L-Fuc biosynthesis, GDP-Man => GDP-L-Fuc (M01016)
* GDP-DDmanHep biosynthesis, sedoheptulose-7P => GDP-DDmanHep (M01028)
* PreQ1 biosynthesis, GTP => 7-Aminomethyl-7-deazaguanine (M00988)
* UDP-GlcA/GalA biosynthesis, UDP-Glc => UDP-GlcA => UDP-GalA (M00999)
* UDP-MurNAc biosynthesis, anhMurNAc => UDP-MurNAc (M00996)
* Methylcitrate cycle (M00982)
* GDP-Man biosynthesis, Fru-6P => GDP-Man (M01000)

Related pathways:
* Glycolysis / Gluconeogenesis; Citrate cycle (TCA cycle); Pentose phosphate pathway; Pentose and glucuronate interconversions; Fructose and mannose metabolism; Galactose metabolism; Ascorbate and aldarate metabolism; Fatty acid biosynthesis; Fatty acid degradation; Ubiquinone and other terpenoid-quinone biosynthesis; Oxidative phosphorylation; Arginine biosynthesis; Purine metabolism; Pyrimidine metabolism; Alanine, aspartate and glutamate metabolism; Glycine, serine and threonine metabolism; Monobactam biosynthesis; Cysteine and methionine metabolism; Valine, leucine and isoleucine degradation; Valine, leucine and isoleucine biosynthesis; Lysine biosynthesis; Lysine degradation; Arginine and proline metabolism; Histidine metabolism; Tyrosine metabolism; Phenylalanine metabolism; Chlorocyclohexane and chlorobenzene degradation; Benzoate degradation; Fluorobenzoate degradation; Tryptophan metabolism; Phenylalanine, tyrosine and tryptophan biosynthesis; Novobiocin biosynthesis; beta-Alanine metabolism; Taurine and hypotaurine metabolism; Selenocompound metabolism; Cyanoamino acid metabolism; D-Amino acid metabolism; Glutathione metabolism; Starch and sucrose metabolism; Amino sugar and nucleotide sugar metabolism; Streptomycin biosynthesis; Polyketide sugar unit biosynthesis; Acarbose and validamycin biosynthesis; Lipopolysaccharide biosynthesis; O-Antigen nucleotide sugar biosynthesis; Peptidoglycan biosynthesis; Teichoic acid biosynthesis; Glycerolipid metabolism; Inositol phosphate metabolism; Glycerophospholipid metabolism; alpha-Linolenic acid metabolism; Pyruvate metabolism; Toluene degradation; Chloroalkane and chloroalkene degradation; Naphthalene degradation; Aminobenzoate degradation; Glyoxylate and dicarboxylate metabolism; Propanoate metabolism; Styrene degradation; Butanoate metabolism; One carbon pool by folate; Methane metabolism; Thiamine metabolism; Riboflavin metabolism; Vitamin B6 metabolism; Nicotinate and nicotinamide metabolism; Pantothenate and CoA biosynthesis; Biotin metabolism; Lipoic acid metabolism; Folate biosynthesis; Porphyrin metabolism; Terpenoid backbone biosynthesis; Pinene, camphor and geraniol degradation; Nitrogen metabolism; Sulfur metabolism; Caprolactam degradation; Degradation of flavonoids; Biosynthesis of various plant secondary metabolites; Biosynthesis of unsaturated fatty acids
